beta-Alanine metabolism - Listeria monocytogenes SLCC2540 (serotype 3b)
KEGG pathway lmot00410
Organism: Listeria monocytogenes SLCC2540 (serotype 3b) (Prokaryotes > Bacteria > Bacilli > Listeria)
Derived from the reference map by orthology, which does not show that the pathway is active here.
Class: Metabolism > Metabolism of other amino acids

## Reactions
* 3-Oxopropanoate => Acetyl-CoA. 3-Oxopropanoate + CoA + NAD+ <=> Acetyl-CoA + CO2 + NADH + H+ (R00705, EC 1.2.1.18, 1.2.1.27). Catalysed by malonate-semialdehyde dehydrogenase (acetylating) / methylmalonate-semialdehyde dehydrogenase: iolA (LMOSLCC2540_0395).
* 3-Oxopropanoate => Acetyl-CoA. 3-Oxopropanoate + CoA + NADP+ <=> Acetyl-CoA + CO2 + NADPH + H+ (R00706, EC 1.2.1.18). Catalysed by malonate-semialdehyde dehydrogenase (acetylating) / methylmalonate-semialdehyde dehydrogenase: iolA.
* beta-Alanine => Pantothenate. ATP + (R)-Pantoate + beta-Alanine <=> AMP + Diphosphate + Pantothenate (R02473, EC 6.3.2.1). Catalysed by pantoate--beta-alanine ligase: panC (LMOSLCC2540_1982).
* L-Aspartate => beta-Alanine. L-Aspartate <=> beta-Alanine + CO2 (R00489, EC 4.1.1.11, 4.1.1.15). Catalysed by aspartate 1-decarboxylase: panD (LMOSLCC2540_1981); glutamate decarboxylase: gadG (LMOSLCC2540_2398), gadB (LMOSLCC2540_2466).
* 3-Ureidopropionate <=> beta-Alanine. 3-Ureidopropionate + H2O <=> beta-Alanine + CO2 + Ammonia (R00905, EC 3.5.1.6). Catalysed by beta-ureidopropionase / N-carbamoyl-L-amino-acid hydrolase: argE (LMOSLCC2540_0542).
